One subsystem of model_synecho (BioSystemsUM/biomeneco), a genome-scale metabolic model of an organism or community that the file does not name: 3 reactions and 1 gene.

1. (4R)-7-Hydroxy-4-isopropenyl-7-methyl-2-oxo-oxepanone => (3R)-3-Isopropenyl-6-oxoheptanoate, EC 1.14.13.105
   (4R)-7-Hydroxy-4-isopropenyl-7-methyl-2-oxo-oxepanone -> (3R)-3-Isopropenyl-6-oxoheptanoate  (cytoplasmic)

2. Perillyl aldehyde + H2O + NAD+ <=> Perillic acid + NADH + H+, EC 1.2.1.3
   NAD+ + H2O + Perillyl aldehyde <-> NADH + Perillic acid + H+  (cytoplasmic)
   Genes: WP_010873792.1

3. (4S)-7-Hydroxy-4-isopropenyl-7-methyl-2-oxo-oxepanone => (3S)-3-Isopropenyl-6-oxoheptanoate, EC 1.14.13.105
   (4S)-7-Hydroxy-4-isopropenyl-7-methyl-2-oxo-oxepanone -> (3S)-3-Isopropenyl-6-oxoheptanoate  (cytoplasmic)

Subsystem: Limonene and pinene degradation